Path2Models BMID000000141547: beta-Alanine metabolism
Organism: Bacillus subtilis subsp. subtilis str. RO-NN-1
7 reactions and 5 genes.
The model assigns no subsystems; reactions are grouped by the KEGG pathway of their KEGG reaction, so a group may be only a fragment of its pathway. Arrows are two-way because the pipeline did not curate directions.

- H(+) + 5'-S-methyl-5'-thioadenosine + spermine(4+) <=> spermidine(3+) + S-adenosylmethioninaminium in the intracellular. S-adenosylmethioninamine:spermidine 3-aminopropyltransferase (EC 2.5.1.16, 2.5.1.22), encoded by I33_3895.
- H(+) + diphosphate(3-) + AMP + (R)-pantothenate <=> beta-alanine zwitterion + ATP + (R)-pantoate in the intracellular. (R)-Pantoate:beta-alanine ligase (AMP-forming) (EC 6.3.2.1), encoded by I33_2302.
- 3-oxopropanoate + L-glutamate <=> beta-alanine zwitterion + 2-oxoglutarate in the intracellular. beta-alanine:2-oxoglutarate aminotransferase (EC 2.6.1.19, 2.6.1.55), encoded by I33_0447.
- H(+) + L-aspartate(1-) <=> CO(2) + beta-alanine zwitterion in the intracellular. L-aspartate 1-carboxy-lyase (beta-alanine-forming) (EC 4.1.1.11, 4.1.1.15), encoded by I33_2301.
- 3-oxopropanoate + L-alanine zwitterion <=> beta-alanine zwitterion + pyruvate in the intracellular. L-Alanine:3-oxopropanoate aminotransferase (EC 2.6.1.18), encoded by I33_0447.
- CoA + 3-oxopropanoate + NAD(+) <=> NADH(2-) + CO(2) + acetyl-CoA(4-) in the intracellular. 3-Oxopropanoate:NAD+ oxidoreductase (decarboxylating, CoA-acetylating) (EC 1.2.1.-, 1.2.1.18, 1.2.1.27), encoded by I33_4145.
- CO(2) + acetyl-CoA(4-) + NADPH <=> CoA + 3-oxopropanoate + NADP(+) in the intracellular. 3-Oxopropanoate:NADP+ oxidoreductase (decarboxylating, CoA-acetylating) (EC 1.2.1.-, 1.2.1.18), encoded by I33_4145.

Genes: I33_3895, I33_4145, I33_0447, I33_2302, I33_2301